# Biosynthesis of secondary metabolites - Candidatus Desulforudis audaxviator (part 1 of 2)
KEGG pathway dau01110
Organism: Candidatus Desulforudis audaxviator (Prokaryotes > Bacteria > Clostridia > Desulforudis)
Derived from the reference map by orthology, which does not show that the pathway is active here.
Class: Pathway map

Valine/isoleucine biosynthesis, pyruvate => valine / 2-oxobutanoate => isoleucine (module M00019, complete in this genome):
1) Pyruvate <=> (S)-2-Acetolactate. (S)-2-Acetolactate + CO2 <=> 2 Pyruvate (R00226, EC 2.2.1.6). Catalysed by acetolactate synthase I/II/III large subunit: Daud_0352; acetolactate synthase I/III small subunit: Daud_0353.
2) (S)-2-Acetolactate <=> 3-Hydroxy-3-methyl-2-oxobutanoic acid (R05071, EC 1.1.1.86). Catalysed by ketol-acid reductoisomerase: Daud_0354.
3) 3-Hydroxy-3-methyl-2-oxobutanoic acid <=> (R)-2,3-Dihydroxy-3-methylbutanoate. (R)-2,3-Dihydroxy-3-methylbutanoate + NADP+ <=> 3-Hydroxy-3-methyl-2-oxobutanoic acid + NADPH + H+ (R04440, EC 1.1.1.86). Catalysed by ketol-acid reductoisomerase: Daud_0354.
- Alternative to steps 2-3: (S)-2-Acetolactate => (R)-2,3-Dihydroxy-3-methylbutanoate. (R)-2,3-Dihydroxy-3-methylbutanoate + NADP+ <=> (S)-2-Acetolactate + NADPH + H+ (R04439, EC 1.1.1.86). Catalysed by ketol-acid reductoisomerase: Daud_0354.
4) (R)-2,3-Dihydroxy-3-methylbutanoate <=> 3-Methyl-2-oxobutanoic acid. (R)-2,3-Dihydroxy-3-methylbutanoate <=> 3-Methyl-2-oxobutanoic acid + H2O (R04441, EC 4.2.1.9). Catalysed by dihydroxy-acid dehydratase: Daud_0540.
5) 3-Methyl-2-oxobutanoic acid <=> L-Valine. L-Valine + 2-Oxoglutarate <=> 3-Methyl-2-oxobutanoic acid + L-Glutamate (R01214, EC 2.6.1.42). Catalysed by branched-chain amino acid aminotransferase: Daud_0351, Daud_2032.
6) New starting compound: 2-Oxobutanoate <=> (S)-2-Aceto-2-hydroxybutanoate. Pyruvate + 2-Oxobutanoate <=> (S)-2-Aceto-2-hydroxybutanoate + CO2 (R08648, EC 2.2.1.6). Catalysed by acetolactate synthase I/II/III large subunit: Daud_0352; acetolactate synthase I/III small subunit: Daud_0353.
7) (S)-2-Aceto-2-hydroxybutanoate <=> (R)-3-Hydroxy-3-methyl-2-oxopentanoate (R05069, EC 1.1.1.86). Catalysed by ketol-acid reductoisomerase: Daud_0354.
8) (R)-3-Hydroxy-3-methyl-2-oxopentanoate <=> (R)-2,3-Dihydroxy-3-methylpentanoate. (R)-2,3-Dihydroxy-3-methylpentanoate + NADP+ <=> (R)-3-Hydroxy-3-methyl-2-oxopentanoate + NADPH + H+ (R05068, EC 1.1.1.86). Catalysed by ketol-acid reductoisomerase: Daud_0354.
9) (R)-2,3-Dihydroxy-3-methylpentanoate <=> (S)-3-Methyl-2-oxopentanoic acid. (R)-2,3-Dihydroxy-3-methylpentanoate <=> (S)-3-Methyl-2-oxopentanoic acid + H2O (R05070, EC 4.2.1.9). Catalysed by dihydroxy-acid dehydratase: Daud_0540.
10) (S)-3-Methyl-2-oxopentanoic acid <=> L-Isoleucine. L-Isoleucine + 2-Oxoglutarate <=> (S)-3-Methyl-2-oxopentanoic acid + L-Glutamate (R02199, EC 2.6.1.42). Catalysed by branched-chain amino acid aminotransferase: Daud_0351, Daud_2032.

Histidine biosynthesis, PRPP => histidine (module M00026, complete in this genome):
1) 5-Phospho-alpha-D-ribose 1-diphosphate <=> 1-(5-Phospho-D-ribosyl)-ATP. 1-(5-Phospho-D-ribosyl)-ATP + Diphosphate <=> ATP + 5-Phospho-alpha-D-ribose 1-diphosphate (R01071, EC 2.4.2.17). Catalysed by ATP phosphoribosyltransferase: Daud_0083.
2) 1-(5-Phospho-D-ribosyl)-ATP <=> Phosphoribosyl-AMP. 1-(5-Phospho-D-ribosyl)-ATP + H2O <=> Phosphoribosyl-AMP + Diphosphate (R04035, EC 3.6.1.31). Catalysed by phosphoribosyl-AMP cyclohydrolase / phosphoribosyl-ATP pyrophosphohydrolase: Daud_1621.
3) Phosphoribosyl-AMP <=> 5-(5-Phospho-D-ribosylaminoformimino)-1-(5-phosphoribosyl)-imidazole-4-carboxamide. Phosphoribosyl-AMP + H2O <=> 5-(5-Phospho-D-ribosylaminoformimino)-1-(5-phosphoribosyl)-imidazole-4-carboxamide (R04037, EC 3.5.4.19). Catalysed by phosphoribosyl-AMP cyclohydrolase / phosphoribosyl-ATP pyrophosphohydrolase: Daud_1621.
4) 5-(5-Phospho-D-ribosylaminoformimino)-1-(5-phosphoribosyl)-imidazole-4-carboxamide <=> N-(5'-Phospho-D-1'-ribulosylformimino)-5-amino-1-(5''-phospho-D-ribosyl)-4-imidazolecarboxamide (R04640, EC 5.3.1.16). Catalysed by phosphoribosylformimino-5-aminoimidazole carboxamide ribotide isomerase: Daud_1623.
5) N-(5'-Phospho-D-1'-ribulosylformimino)-5-amino-1-(5''-phospho-D-ribosyl)-4-imidazolecarboxamide <=> D-erythro-1-(Imidazol-4-yl)glycerol 3-phosphate. N-(5'-Phospho-D-1'-ribulosylformimino)-5-amino-1-(5''-phospho-D-ribosyl)-4-imidazolecarboxamide + L-Glutamine <=> D-erythro-1-(Imidazol-4-yl)glycerol 3-phosphate + 1-(5'-Phosphoribosyl)-5-amino-4-imidazolecarboxamide + L-Glutamate (R04558, EC 4.3.2.10). Catalysed by imidazole glycerol-phosphate synthase subunit HisF: Daud_1622; imidazole glycerol-phosphate synthase subunit HisH: Daud_1624.
6) D-erythro-1-(Imidazol-4-yl)glycerol 3-phosphate <=> 3-(Imidazol-4-yl)-2-oxopropyl phosphate. D-erythro-1-(Imidazol-4-yl)glycerol 3-phosphate <=> 3-(Imidazol-4-yl)-2-oxopropyl phosphate + H2O (R03457, EC 4.2.1.19). Catalysed by imidazoleglycerol-phosphate dehydratase: Daud_1625.
7) 3-(Imidazol-4-yl)-2-oxopropyl phosphate <=> L-Histidinol phosphate. L-Histidinol phosphate + 2-Oxoglutarate <=> 3-(Imidazol-4-yl)-2-oxopropyl phosphate + L-Glutamate (R03243, EC 2.6.1.9). Catalysed by histidinol-phosphate aminotransferase: Daud_1184, Daud_1626.
8) L-Histidinol phosphate <=> L-Histidinol. L-Histidinol phosphate + H2O <=> L-Histidinol + Orthophosphate (R03013, EC 3.1.3.15). Catalysed by histidinol-phosphatase (PHP family): Daud_1449.
9) L-Histidinol <=> L-Histidinal. L-Histidinol + NAD+ <=> L-Histidinal + NADH + H+ (R03012, EC 1.1.1.23). Catalysed by histidinol dehydrogenase: Daud_1627.
10) L-Histidinal <=> L-Histidine. L-Histidinal + H2O + NAD+ <=> L-Histidine + NADH + H+ (R01163, EC 1.1.1.23). Catalysed by histidinol dehydrogenase: Daud_1627.

Lysine biosynthesis, DAP aminotransferase pathway, aspartate => lysine (module M00527, complete in this genome):
1) L-Aspartate <=> 4-Phospho-L-aspartate. ATP + L-Aspartate <=> ADP + 4-Phospho-L-aspartate (R00480, EC 2.7.2.4). Catalysed by aspartate kinase: Daud_1075.
2) 4-Phospho-L-aspartate <=> L-Aspartate 4-semialdehyde. L-Aspartate 4-semialdehyde + Orthophosphate + NADP+ <=> 4-Phospho-L-aspartate + NADPH + H+ (R02291, EC 1.2.1.11). Catalysed by aspartate-semialdehyde dehydrogenase: Daud_0945.
3) L-Aspartate 4-semialdehyde <=> (2S,4S)-4-Hydroxy-2,3,4,5-tetrahydrodipicolinate. L-Aspartate 4-semialdehyde + Pyruvate <=> (2S,4S)-4-Hydroxy-2,3,4,5-tetrahydrodipicolinate + H2O (R10147, EC 4.3.3.7). Catalysed by 4-hydroxy-tetrahydrodipicolinate synthase: Daud_0946.
4) (2S,4S)-4-Hydroxy-2,3,4,5-tetrahydrodipicolinate <=> 2,3,4,5-Tetrahydrodipicolinate. 2,3,4,5-Tetrahydrodipicolinate + NAD+ + H2O <=> (2S,4S)-4-Hydroxy-2,3,4,5-tetrahydrodipicolinate + NADH + H+ (R04198, EC 1.17.1.8). Catalysed by 4-hydroxy-tetrahydrodipicolinate reductase: Daud_0942. Alternatively: 2,3,4,5-Tetrahydrodipicolinate + NADP+ + H2O <=> (2S,4S)-4-Hydroxy-2,3,4,5-tetrahydrodipicolinate + NADPH + H+ (R04199, EC 1.17.1.8). Catalysed by 4-hydroxy-tetrahydrodipicolinate reductase: Daud_0942.
5) 2,3,4,5-Tetrahydrodipicolinate <=> LL-2,6-Diaminoheptanedioate. LL-2,6-Diaminoheptanedioate + 2-Oxoglutarate <=> 2,3,4,5-Tetrahydrodipicolinate + L-Glutamate + H2O (R07613, EC 2.6.1.83). Catalysed by LL-diaminopimelate aminotransferase: Daud_1603.
6) LL-2,6-Diaminoheptanedioate <=> meso-2,6-Diaminoheptanedioate (R02735, EC 5.1.1.7). Catalysed by diaminopimelate epimerase: Daud_1604.
7) meso-2,6-Diaminoheptanedioate <=> L-Lysine. meso-2,6-Diaminoheptanedioate <=> L-Lysine + CO2 (R00451, EC 4.1.1.20). Catalysed by diaminopimelate decarboxylase: Daud_1204.

Siroheme biosynthesis, glutamyl-tRNA => siroheme (module M00846, complete in this genome):
1) L-Glutamyl-tRNA(Glu) <=> (S)-4-Amino-5-oxopentanoate. L-Glutamyl-tRNA(Glu) + NADPH + H+ <=> (S)-4-Amino-5-oxopentanoate + tRNA(Glu) + NADP+ (R04109, EC 1.2.1.70). Catalysed by glutamyl-tRNA reductase: Daud_1348.
2) (S)-4-Amino-5-oxopentanoate <=> 5-Aminolevulinate. 5-Aminolevulinate <=> (S)-4-Amino-5-oxopentanoate (R02272, EC 5.4.3.8). Catalysed by glutamate-1-semialdehyde 2,1-aminomutase: Daud_1340.
3) 5-Aminolevulinate <=> Porphobilinogen. 2 5-Aminolevulinate <=> Porphobilinogen + 2 H2O (R00036, EC 4.2.1.24). Catalysed by porphobilinogen synthase: Daud_1344.
4) Porphobilinogen <=> Hydroxymethylbilane. 4 Porphobilinogen + H2O <=> Hydroxymethylbilane + 4 Ammonia (R00084, EC 2.5.1.61). Catalysed by hydroxymethylbilane synthase: Daud_1347.
5) Hydroxymethylbilane <=> Uroporphyrinogen III. Hydroxymethylbilane <=> Uroporphyrinogen III + H2O (R03165, EC 4.2.1.75). Catalysed by uroporphyrinogen III methyltransferase / synthase: Daud_1346.
6) Uroporphyrinogen III <=> Precorrin 2. 2 S-Adenosyl-L-methionine + Uroporphyrinogen III <=> 2 S-Adenosyl-L-homocysteine + Precorrin 2 (R03194, EC 2.1.1.107). Catalysed by uroporphyrinogen III methyltransferase / synthase: Daud_1346.
7) Precorrin 2 <=> Sirohydrochlorin. Precorrin 2 + NAD+ <=> Sirohydrochlorin + NADH + H+ (R03947, EC 1.3.1.76). Catalysed by precorrin-2 dehydrogenase: Daud_1349.
8) Sirohydrochlorin <=> Siroheme. Siroheme + 2 H+ <=> Fe2+ + Sirohydrochlorin (R02864, EC 4.99.1.4). Catalysed by sirohydrochlorin ferrochelatase: Daud_1857.

Shikimate pathway, phosphoenolpyruvate + erythrose-4P => chorismate (module M00022, complete in this genome):
1) Phosphoenolpyruvate + D-Erythrose 4-phosphate <=> 2-Dehydro-3-deoxy-D-arabino-heptonate 7-phosphate. Phosphoenolpyruvate + D-Erythrose 4-phosphate + H2O <=> 2-Dehydro-3-deoxy-D-arabino-heptonate 7-phosphate + Orthophosphate (R01826, EC 2.5.1.54). Catalysed by 3-deoxy-7-phosphoheptulonate synthase: Daud_1183, Daud_1905.
2) 2-Dehydro-3-deoxy-D-arabino-heptonate 7-phosphate <=> 3-Dehydroquinate. 2-Dehydro-3-deoxy-D-arabino-heptonate 7-phosphate <=> 3-Dehydroquinate + Orthophosphate (R03083, EC 4.2.3.4). Catalysed by 3-dehydroquinate synthase: Daud_0990.
3) 3-Dehydroquinate <=> 3-Dehydroshikimate. 3-Dehydroquinate <=> 3-Dehydroshikimate + H2O (R03084, EC 4.2.1.10). Catalysed by 3-dehydroquinate dehydratase II: Daud_1003.
4) 3-Dehydroshikimate <=> Shikimate. Shikimate + NADP+ <=> 3-Dehydroshikimate + NADPH + H+ (R02413, EC 1.1.1.25). Catalysed by shikimate dehydrogenase: Daud_0987.
5) Shikimate <=> Shikimate 3-phosphate. ATP + Shikimate <=> ADP + Shikimate 3-phosphate (R02412, EC 2.7.1.71). Catalysed by shikimate kinase: Daud_0989.
6) Shikimate 3-phosphate <=> 5-O-(1-Carboxyvinyl)-3-phosphoshikimate. Phosphoenolpyruvate + Shikimate 3-phosphate <=> Orthophosphate + 5-O-(1-Carboxyvinyl)-3-phosphoshikimate (R03460, EC 2.5.1.19). Catalysed by 3-phosphoshikimate 1-carboxyvinyltransferase: Daud_1181.
7) 5-O-(1-Carboxyvinyl)-3-phosphoshikimate <=> Chorismate. 5-O-(1-Carboxyvinyl)-3-phosphoshikimate <=> Chorismate + Orthophosphate (R01714, EC 4.2.3.5). Catalysed by chorismate synthase: Daud_0988.

Tryptophan biosynthesis, chorismate => tryptophan (module M00023, complete in this genome):
1) Chorismate <=> Anthranilate. Chorismate + Ammonia <=> Anthranilate + Pyruvate + H2O (R00985, EC 4.1.3.27). Catalysed by anthranilate synthase component I: Daud_1191; anthranilate synthase component II: Daud_1190. Alternatively: Chorismate + L-Glutamine <=> Anthranilate + Pyruvate + L-Glutamate (R00986, EC 4.1.3.27). Catalysed by anthranilate synthase component I: Daud_1191; anthranilate synthase component II: Daud_1190.
2) Anthranilate <=> N-(5-Phospho-D-ribosyl)anthranilate. N-(5-Phospho-D-ribosyl)anthranilate + Diphosphate <=> Anthranilate + 5-Phospho-alpha-D-ribose 1-diphosphate (R01073, EC 2.4.2.18). Catalysed by anthranilate phosphoribosyltransferase: Daud_1189.
3) N-(5-Phospho-D-ribosyl)anthranilate <=> 1-(2-Carboxyphenylamino)-1-deoxy-D-ribulose 5-phosphate (R03509, EC 5.3.1.24). Catalysed by phosphoribosylanthranilate isomerase: Daud_1187.
4) 1-(2-Carboxyphenylamino)-1-deoxy-D-ribulose 5-phosphate <=> Indoleglycerol phosphate. 1-(2-Carboxyphenylamino)-1-deoxy-D-ribulose 5-phosphate <=> Indoleglycerol phosphate + CO2 + H2O (R03508, EC 4.1.1.48). Catalysed by indole-3-glycerol phosphate synthase: Daud_1188.
5) Indoleglycerol phosphate <=> L-Tryptophan. L-Serine + Indoleglycerol phosphate <=> L-Tryptophan + D-Glyceraldehyde 3-phosphate + H2O (R02722, EC 4.2.1.20). Catalysed by tryptophan synthase alpha chain: Daud_1185; tryptophan synthase beta chain: Daud_1186; tryptophan synthase beta chain: Daud_1205.

Threonine biosynthesis, aspartate => homoserine => threonine (module M00018, complete in this genome):
1) L-Aspartate <=> 4-Phospho-L-aspartate. Reaction R00480 (Daud_1075), as in step 1 of module M00527.
2) 4-Phospho-L-aspartate <=> L-Aspartate 4-semialdehyde. Reaction R02291 (Daud_0945), as in step 2 of module M00527.
3) L-Aspartate 4-semialdehyde <=> L-Homoserine. L-Homoserine + NAD+ <=> L-Aspartate 4-semialdehyde + NADH + H+ (R01773, EC 1.1.1.3). Catalysed by homoserine dehydrogenase: Daud_1073. Alternatively: L-Homoserine + NADP+ <=> L-Aspartate 4-semialdehyde + NADPH + H+ (R01775, EC 1.1.1.3). Catalysed by homoserine dehydrogenase: Daud_1073.
4) L-Homoserine <=> O-Phospho-L-homoserine. ATP + L-Homoserine <=> ADP + O-Phospho-L-homoserine (R01771, EC 2.7.1.39). Catalysed by homoserine kinase: Daud_1074.
5) O-Phospho-L-homoserine <=> L-Threonine. O-Phospho-L-homoserine + H2O <=> L-Threonine + Orthophosphate (R01466, EC 4.2.3.1). Catalysed by threonine synthase: Daud_0281.

Leucine biosynthesis, 2-oxoisovalerate => 2-oxoisocaproate (module M00432, complete in this genome):
1) 3-Methyl-2-oxobutanoic acid + Acetyl-CoA <=> alpha-Isopropylmalate. alpha-Isopropylmalate + CoA <=> Acetyl-CoA + 3-Methyl-2-oxobutanoic acid + H2O (R01213, EC 2.3.3.13). Catalysed by 2-isopropylmalate synthase: Daud_0355, Daud_0358.
2) alpha-Isopropylmalate <=> (2R,3S)-3-Isopropylmalate. alpha-Isopropylmalate <=> 2-Isopropylmaleate + H2O (R03968, EC 4.2.1.33). Catalysed by 3-isopropylmalate/(R)-2-methylmalate dehydratase large subunit: Daud_0356, Daud_1036; 3-isopropylmalate/(R)-2-methylmalate dehydratase small subunit: Daud_0357, Daud_1037. Then: (2R,3S)-3-Isopropylmalate <=> 2-Isopropylmaleate + H2O (R04001, EC 4.2.1.33). Catalysed by 3-isopropylmalate/(R)-2-methylmalate dehydratase large subunit: Daud_0356, Daud_1036; 3-isopropylmalate/(R)-2-methylmalate dehydratase small subunit: Daud_0357, Daud_1037.
3) (2R,3S)-3-Isopropylmalate => 4-Methyl-2-oxopentanoate. (2R,3S)-3-Isopropylmalate + NAD+ <=> (2S)-2-Isopropyl-3-oxosuccinate + NADH + H+ (R04426, EC 1.1.1.85). Catalysed by 3-isopropylmalate dehydrogenase: Daud_1279. Then: 4-Methyl-2-oxopentanoate + CO2 <=> (2S)-2-Isopropyl-3-oxosuccinate (R01652). Non-enzymatic.

dTDP-L-Rha biosynthesis, Glc-1P => dTDP-L-Rha (module M00793, complete in this genome):
1) D-Glucose 1-phosphate <=> dTDP-glucose. dTTP + D-Glucose 1-phosphate <=> Diphosphate + dTDP-glucose (R02328, EC 2.7.7.24). Catalysed by glucose-1-phosphate thymidylyltransferase: Daud_1687.
2) dTDP-glucose <=> dTDP-4-oxo-6-deoxy-D-glucose. dTDP-glucose <=> dTDP-4-oxo-6-deoxy-D-glucose + H2O (R06513, EC 4.2.1.46). Catalysed by dTDP-glucose 4,6-dehydratase: Daud_1685.
3) dTDP-4-oxo-6-deoxy-D-glucose <=> dTDP-4-dehydro-beta-L-rhamnose (R06514, EC 5.1.3.13). Catalysed by dTDP-4-dehydrorhamnose 3,5-epimerase: Daud_1688.
4) dTDP-4-dehydro-beta-L-rhamnose <=> dTDP-L-rhamnose. dTDP-L-rhamnose + NADP+ <=> dTDP-4-dehydro-beta-L-rhamnose + NADPH + H+ (R02777, EC 1.1.1.133). Catalysed by dTDP-4-dehydrorhamnose reductase: Daud_1686.

Heme biosynthesis, archaea, siroheme => heme (module M00847, complete in this genome):
1) Siroheme <=> 12,18-Didecarboxysiroheme. Siroheme <=> 12,18-Didecarboxysiroheme + 2 CO2 (R12000, EC 4.1.1.111). Catalysed by siroheme decarboxylase: Daud_1341, Daud_1342.
2) 12,18-Didecarboxysiroheme <=> Fe-coproporphyrin III (R12001). Catalysed by Fe-coproporphyrin III synthase: Daud_1345.
3) Fe-coproporphyrin III <=> Heme. Fe-coproporphyrin III + 2 S-Adenosyl-L-methionine <=> Heme + 2 CO2 + 2 5'-Deoxyadenosine + 2 L-Methionine (R12002, EC 1.3.98.6). Catalysed by AdoMet-dependent heme synthase: Daud_1343.

Riboflavin biosynthesis, plants and bacteria, GTP => riboflavin/FMN/FAD (module M00125, partly present):
1) GTP <=> 2,5-Diamino-6-(5-phospho-D-ribosylamino)pyrimidin-4(3H)-one. GTP + 4 H2O <=> Formate + 2,5-Diamino-6-(5-phospho-D-ribosylamino)pyrimidin-4(3H)-one + 2 Orthophosphate (R00425, EC 3.5.4.25). Catalysed by 3,4-dihydroxy 2-butanone 4-phosphate synthase / GTP cyclohydrolase II: Daud_0625.
2) 2,5-Diamino-6-(5-phospho-D-ribosylamino)pyrimidin-4(3H)-one <=> 5-Amino-6-(5'-phosphoribosylamino)uracil. 2,5-Diamino-6-(5-phospho-D-ribosylamino)pyrimidin-4(3H)-one + H2O <=> 5-Amino-6-(5'-phosphoribosylamino)uracil + Ammonia (R03459, EC 3.5.4.26). Catalysed by diaminohydroxyphosphoribosylaminopyrimidine deaminase / 5-amino-6-(5-phosphoribosylamino)uracil reductase: Daud_0623.
3) 5-Amino-6-(5'-phosphoribosylamino)uracil <=> 5-Amino-6-(5'-phospho-D-ribitylamino)uracil. 5-Amino-6-(5'-phospho-D-ribitylamino)uracil + NADP+ <=> 5-Amino-6-(5'-phosphoribosylamino)uracil + NADPH + H+ (R03458, EC 1.1.1.193). Catalysed by diaminohydroxyphosphoribosylaminopyrimidine deaminase / 5-amino-6-(5-phosphoribosylamino)uracil reductase: Daud_0623.
4) 5-Amino-6-(5'-phospho-D-ribitylamino)uracil <=> 5-Amino-6-(1-D-ribitylamino)uracil. Reaction R07280. No gene is listed for this step.
5) New starting compound: D-Ribulose 5-phosphate <=> L-3,4-Dihydroxybutan-2-one 4-phosphate. D-Ribulose 5-phosphate <=> L-3,4-Dihydroxybutan-2-one 4-phosphate + Formate (R07281, EC 4.1.99.12). Catalysed by 3,4-dihydroxy 2-butanone 4-phosphate synthase / GTP cyclohydrolase II: Daud_0625.
6) 5-Amino-6-(1-D-ribitylamino)uracil + L-3,4-Dihydroxybutan-2-one 4-phosphate <=> 6,7-Dimethyl-8-(D-ribityl)lumazine. 5-Amino-6-(1-D-ribitylamino)uracil + L-3,4-Dihydroxybutan-2-one 4-phosphate <=> 6,7-Dimethyl-8-(D-ribityl)lumazine + 2 H2O + Orthophosphate (R04457, EC 2.5.1.78). Catalysed by 6,7-dimethyl-8-ribityllumazine synthase: Daud_0626.
7) 6,7-Dimethyl-8-(D-ribityl)lumazine <=> Riboflavin. 2 6,7-Dimethyl-8-(D-ribityl)lumazine <=> Riboflavin + 5-Amino-6-(1-D-ribitylamino)uracil (R00066, EC 2.5.1.9). Catalysed by riboflavin synthase: Daud_0624.
8) Riboflavin <=> FMN. ATP + Riboflavin <=> ADP + FMN (R00549, EC 2.7.1.26). Catalysed by riboflavin kinase / FMN adenylyltransferase: Daud_0930.
9) FMN <=> FAD. ATP + FMN <=> Diphosphate + FAD (R00161, EC 2.7.7.2). Catalysed by riboflavin kinase / FMN adenylyltransferase: Daud_0930.

C5 isoprenoid biosynthesis, non-mevalonate pathway (module M00096, partly present):
1) D-Glyceraldehyde 3-phosphate + Pyruvate <=> 1-Deoxy-D-xylulose 5-phosphate. Pyruvate + D-Glyceraldehyde 3-phosphate <=> 1-Deoxy-D-xylulose 5-phosphate + CO2 (R05636, EC 2.2.1.7). Catalysed by 1-deoxy-D-xylulose-5-phosphate synthase: Daud_1027.
2) 1-Deoxy-D-xylulose 5-phosphate <=> 2-C-Methyl-D-erythritol 4-phosphate. 2-C-Methyl-D-erythritol 4-phosphate + NADP+ <=> 1-Deoxy-D-xylulose 5-phosphate + NADPH + H+ (R05688, EC 1.1.1.267). Catalysed by 1-deoxy-D-xylulose-5-phosphate reductoisomerase: Daud_0615.
3) 2-C-Methyl-D-erythritol 4-phosphate <=> 4-(Cytidine 5'-diphospho)-2-C-methyl-D-erythritol. 2-C-Methyl-D-erythritol 4-phosphate + CTP <=> 4-(Cytidine 5'-diphospho)-2-C-methyl-D-erythritol + Diphosphate (R05633, EC 2.7.7.60). Catalysed by 2-C-methyl-D-erythritol 4-phosphate cytidylyltransferase / 2-C-methyl-D-erythritol 2,4-cyclodiphosphate synthase: Daud_0186.
4) 4-(Cytidine 5'-diphospho)-2-C-methyl-D-erythritol <=> 2-Phospho-4-(cytidine 5'-diphospho)-2-C-methyl-D-erythritol. 4-(Cytidine 5'-diphospho)-2-C-methyl-D-erythritol + ATP <=> 2-Phospho-4-(cytidine 5'-diphospho)-2-C-methyl-D-erythritol + ADP (R05634, EC 2.7.1.148). Catalysed by 4-diphosphocytidyl-2-C-methyl-D-erythritol kinase: Daud_0058.
5) 2-Phospho-4-(cytidine 5'-diphospho)-2-C-methyl-D-erythritol <=> 2-C-Methyl-D-erythritol 2,4-cyclodiphosphate. 2-Phospho-4-(cytidine 5'-diphospho)-2-C-methyl-D-erythritol <=> 2-C-Methyl-D-erythritol 2,4-cyclodiphosphate + CMP (R05637, EC 4.6.1.12). Catalysed by 2-C-methyl-D-erythritol 4-phosphate cytidylyltransferase / 2-C-methyl-D-erythritol 2,4-cyclodiphosphate synthase: Daud_0186.
6) 2-C-Methyl-D-erythritol 2,4-cyclodiphosphate <=> 1-Hydroxy-2-methyl-2-butenyl 4-diphosphate. 2-C-Methyl-D-erythritol 2,4-cyclodiphosphate + 2 Reduced ferredoxin <=> 1-Hydroxy-2-methyl-2-butenyl 4-diphosphate + H2O + 2 Oxidized ferredoxin (R08689, EC 1.17.7.1). Catalysed by (E)-4-hydroxy-3-methylbut-2-enyl-diphosphate synthase: Daud_0617. Alternatively: 1-Hydroxy-2-methyl-2-butenyl 4-diphosphate + H2O + Oxidized flavodoxin <=> 2-C-Methyl-D-erythritol 2,4-cyclodiphosphate + Reduced flavodoxin (R10859, EC 1.17.7.3). Catalysed by (E)-4-hydroxy-3-methylbut-2-enyl-diphosphate synthase: Daud_0617.
7) 1-Hydroxy-2-methyl-2-butenyl 4-diphosphate <=> Isopentenyl diphosphate. 1-Hydroxy-2-methyl-2-butenyl 4-diphosphate + 2 Reduced ferredoxin + 2 H+ <=> Isopentenyl diphosphate + 2 Oxidized ferredoxin + H2O (R05884, EC 1.17.7.4). Catalysed by 4-hydroxy-3-methylbut-2-en-1-yl diphosphate reductase: Daud_1178.
8) Isopentenyl diphosphate <=> Dimethylallyl diphosphate. Reaction R01123. No gene is listed for this step.

Ornithine-ammonia cycle (module M00978, partly present):
1) Ammonia <=> L-Glutamine. ATP + L-Glutamate + Ammonia <=> ADP + Orthophosphate + L-Glutamine (R00253, EC 6.3.1.2). Catalysed by glutamine synthetase: Daud_2023, Daud_2027, Daud_2030.
2) L-Glutamine <=> Carbamoyl phosphate. 2 ATP + L-Glutamine + HCO3- + H2O <=> 2 ADP + Orthophosphate + L-Glutamate + Carbamoyl phosphate (R00575, EC 6.3.5.5). Catalysed by carbamoyl-phosphate synthase large subunit: Daud_1302, Daud_1774; carbamoyl-phosphate synthase small subunit: Daud_1303.
3) Carbamoyl phosphate <=> L-Citrulline. Carbamoyl phosphate + L-Ornithine <=> Orthophosphate + L-Citrulline (R01398, EC 2.1.3.3). Catalysed by ornithine carbamoyltransferase: Daud_0343.
4) L-Citrulline <=> N-(L-Arginino)succinate. ATP + L-Citrulline + L-Aspartate <=> AMP + Diphosphate + N-(L-Arginino)succinate (R01954, EC 6.3.4.5). Catalysed by argininosuccinate synthase: Daud_0344.
5) N-(L-Arginino)succinate <=> L-Arginine. N-(L-Arginino)succinate <=> Fumarate + L-Arginine (R01086, EC 4.3.2.1). Catalysed by argininosuccinate lyase: Daud_0345.
6) L-Arginine <=> CO2 + Ammonia. Reaction R13308. No gene is listed for this step.

Pantothenate biosynthesis, valine/L-aspartate => pantothenate (module M00119, partly present):
1) L-Valine <=> 3-Methyl-2-oxobutanoic acid. Reaction R01214 (Daud_0351, Daud_2032), as in step 5 of module M00019.
2) 3-Methyl-2-oxobutanoic acid <=> 2-Dehydropantoate. 5,10-Methylenetetrahydrofolate + 3-Methyl-2-oxobutanoic acid + H2O <=> Tetrahydrofolate + 2-Dehydropantoate (R01226, EC 2.1.2.11). Catalysed by 3-methyl-2-oxobutanoate hydroxymethyltransferase: Daud_0100.
3) 2-Dehydropantoate <=> (R)-Pantoate. Reaction R02472. No gene is listed for this step.
4) New starting compound: L-Aspartate <=> beta-Alanine. L-Aspartate <=> beta-Alanine + CO2 (R00489, EC 4.1.1.11). Catalysed by aspartate 1-decarboxylase: Daud_0102, Daud_0120.
5) (R)-Pantoate + beta-Alanine <=> Pantothenate. ATP + (R)-Pantoate + beta-Alanine <=> AMP + Diphosphate + Pantothenate (R02473, EC 6.3.2.1). Catalysed by pantoate--beta-alanine ligase: Daud_0101.

Phenylalanine biosynthesis, chorismate => phenylpyruvate => phenylalanine (module M00024, partly present):
1) Chorismate <=> Prephenate (R01715, EC 5.4.99.5). Catalysed by chorismate mutase: Daud_1194.
2) Prephenate <=> Phenylpyruvate. Prephenate <=> Phenylpyruvate + H2O + CO2 (R01373, EC 4.2.1.51). Catalysed by prephenate dehydratase: Daud_1904.
3) Phenylpyruvate <=> L-Phenylalanine. L-Phenylalanine + 2-Oxoglutarate <=> Phenylpyruvate + L-Glutamate (R00694, EC 2.6.1.1, 2.6.1.9). Catalysed by aspartate aminotransferase: Daud_1602; histidinol-phosphate aminotransferase: Daud_1184, Daud_1626.

C10-C20 isoprenoid biosynthesis, bacteria (module M00364, partly present):
1) Dimethylallyl diphosphate + Isopentenyl diphosphate <=> Geranyl diphosphate. Dimethylallyl diphosphate + Isopentenyl diphosphate <=> Diphosphate + Geranyl diphosphate (R01658, EC 2.5.1.1). Catalysed by geranylgeranyl diphosphate synthase, type II: Daud_1025.
2) Geranyl diphosphate + Isopentenyl diphosphate <=> trans,trans-Farnesyl diphosphate. Geranyl diphosphate + Isopentenyl diphosphate <=> Diphosphate + trans,trans-Farnesyl diphosphate (R02003, EC 2.5.1.10). Catalysed by geranylgeranyl diphosphate synthase, type II: Daud_1025.
3) trans,trans-Farnesyl diphosphate + Isopentenyl diphosphate <=> Geranylgeranyl diphosphate. trans,trans-Farnesyl diphosphate + Isopentenyl diphosphate <=> Diphosphate + Geranylgeranyl diphosphate (R02061, EC 2.5.1.29). Catalysed by geranylgeranyl diphosphate synthase, type II: Daud_1025.

Further reactions:
- trans-Anhydromevalonate 5-phosphate <=> Isopentenyl phosphate. trans-Anhydromevalonate 5-phosphate <=> Isopentenyl phosphate + CO2 (R12895, EC 4.1.1.126). Catalysed by flavin prenyltransferase: Daud_0482.
- L-Glutamate <=> L-Glutamyl-tRNA(Glu). tRNA(Glu) + L-Glutamate + ATP <=> L-Glutamyl-tRNA(Glu) + Diphosphate + AMP (R05578, EC 6.1.1.17, 6.1.1.24). Catalysed by glutamyl-tRNA synthetase: Daud_1531.
- Glycine <=> L-Serine. 5,10-Methylenetetrahydrofolate + Glycine + H2O <=> Tetrahydrofolate + L-Serine (R00945, EC 2.1.2.1). Catalysed by glycine hydroxymethyltransferase: Daud_2147.
- Demethylmenaquinol <=> Menaquinol. Demethylmenaquinol + S-Adenosyl-L-methionine <=> Menaquinol + S-Adenosyl-L-homocysteine (R09736, EC 2.1.1.163). Catalysed by demethylmenaquinone methyltransferase / 2-methoxy-6-polyprenyl-1,4-benzoquinol methylase: Daud_1087.
- 4-Hydroxybenzoate + all-trans-Polyprenyl diphosphate <=> 4-Hydroxy-3-polyprenylbenzoate. all-trans-Polyprenyl diphosphate + 4-Hydroxybenzoate <=> 4-Hydroxy-3-polyprenylbenzoate + Diphosphate (R05000, EC 2.5.1.39). Catalysed by 4-hydroxybenzoate polyprenyltransferase: Daud_1088.
- 4-Hydroxy-3-polyprenylbenzoate <=> 2-Polyprenylphenol. 2-Polyprenylphenol + CO2 <=> 4-Hydroxy-3-polyprenylbenzoate (R04985, EC 4.1.1.98). Catalysed by flavin prenyltransferase: Daud_0482.
- 2-Methoxy-6-all-trans-polyprenyl-1,4-benzoquinol <=> 5-Methoxy-2-methyl-3-(all-trans-polyprenyl)benzene-1,4-diol. S-Adenosyl-L-methionine + 2-Methoxy-6-all-trans-polyprenyl-1,4-benzoquinol <=> S-Adenosyl-L-homocysteine + 5-Methoxy-2-methyl-3-(all-trans-polyprenyl)benzene-1,4-diol (R09737, EC 2.1.1.201). Catalysed by demethylmenaquinone methyltransferase / 2-methoxy-6-polyprenyl-1,4-benzoquinol methylase: Daud_1087.
- D-Fructose 6-phosphate <=> D-Mannose 6-phosphate. D-Mannose 6-phosphate <=> D-Fructose 6-phosphate (R00772, EC 5.3.1.8). Catalysed by glucose/mannose-6-phosphate isomerase: Daud_0299.
- D-Mannose 6-phosphate <=> D-Mannose 1-phosphate (R01818, EC 5.4.2.8). Catalysed by phosphomannomutase: Daud_0863; mannose-1-phosphate guanylyltransferase / phosphomannomutase: Daud_1040.
- D-Mannose 1-phosphate <=> GDP-mannose. GTP + D-Mannose 1-phosphate <=> Diphosphate + GDP-mannose (R00885, EC 2.7.7.13). Catalysed by mannose-1-phosphate guanylyltransferase / phosphomannomutase: Daud_1040.
- Anthraniloyl-CoA <=> 2-Methylquinolin-4-ol. Anthraniloyl-CoA + 2 Malonyl-CoA <=> 2-Methylquinolin-4-ol + 3 CO2 + 3 CoA (R12049, EC 2.3.1.-). Catalysed by acyl carrier protein: Daud_0643.
- Indoleglycerol phosphate <=> Indole. Indoleglycerol phosphate <=> Indole + D-Glyceraldehyde 3-phosphate (R02340, EC 4.2.1.20). Catalysed by tryptophan synthase alpha chain: Daud_1185; tryptophan synthase beta chain: Daud_1186; tryptophan synthase beta chain: Daud_1205.
- L-Methionine <=> S-Adenosyl-L-methionine. Orthophosphate + Diphosphate + S-Adenosyl-L-methionine <=> ATP + L-Methionine + H2O (R00177, EC 2.5.1.6). Catalysed by S-adenosylmethionine synthetase: Daud_2084.
- (S)-Malate <=> Oxaloacetate. (S)-Malate + NAD+ <=> Oxaloacetate + NADH + H+ (R00342, EC 1.1.1.37). Catalysed by malate dehydrogenase: Daud_1121.
